GCA_006742065.1 (dienerlab/2026_strain_course): pyruvate fermentation to hexanol (engineered)
Organism: an organism or community that the file does not name
58 reactions and 3 genes.

1. Succinyl-CoA:acetyl-CoA C-acyltransferase, EC 2.3.1.16, 2.3.1.9
   CoA + 3-Oxoadipyl-CoA → Acetyl-CoA + Succinyl-CoA  (cytosol)
   Genes: AP019716_1_414

2. Acetyl-CoA:acetyl-CoA C-acetyltransferase, EC 2.3.1.16, 2.3.1.9
   2 Acetyl-CoA ⇌ CoA + Acetoacetyl-CoA  (cytosol)
   Genes: AP019716_1_414

3. (S)-3-Hydroxybutanoyl-CoA:NAD+ oxidoreductase, EC 1.1.1.35
   NAD + (S)-3-Hydroxybutyryl-CoA ⇌ H+ + NADH + Acetoacetyl-CoA  (cytosol)
   Genes: AP019716_1_321

4. acetyl-CoA:propanoyl-CoA 2-C-acetyltransferase, EC 2.3.1.16, 2.3.1.9
   Acetyl-CoA + Propionyl-CoA ⇌ CoA + 2-Methylacetoacetyl-CoA  (cytosol)
   Genes: AP019716_1_414

5. butanoyl-CoA:acetyl-CoA C-butanoyltransferase, EC 2.3.1.16, 2.3.1.9
   Acetyl-CoA + Butyryl-CoA ⇌ CoA + 3-Oxohexanoyl-CoA  (cytosol)
   Genes: AP019716_1_414

6. (S)-Hydroxyhexanoyl-CoA:NAD+ oxidoreductase, EC 1.1.1.35
   NAD + (S)-Hydroxyhexanoyl-CoA ⇌ H+ + NADH + 3-Oxohexanoyl-CoA  (cytosol)
   Genes: AP019716_1_321

7. Octanoyl-CoA:acetyl-CoA C-acyltransferase, EC 2.3.1.16, 2.3.1.9
   Acetyl-CoA + Octanoyl-CoA ⇌ CoA + 3-Oxodecanoyl-CoA  (cytosol)
   Genes: AP019716_1_414

8. (S)-Hydroxydecanoyl-CoA:NAD+ oxidoreductase, EC 1.1.1.35
   NAD + (S)-Hydroxydecanoyl-CoA ⇌ H+ + NADH + 3-Oxodecanoyl-CoA  (cytosol)
   Genes: AP019716_1_321

9. myristoyl-CoA:acetylCoA C-myristoyltransferase, EC 2.3.1.16, 2.3.1.9
   Acetyl-CoA + Myristoyl-CoA ⇌ CoA + 3-Oxopalmitoyl-CoA  (cytosol)
   Genes: AP019716_1_414

10. (S)-3-Hydroxyhexadecanoyl-CoA:NAD+ oxidoreductase, EC 1.1.1.35
   NAD + (S)-3-Hydroxyhexadecanoyl-CoA ⇌ H+ + NADH + 3-Oxopalmitoyl-CoA  (cytosol)
   Genes: AP019716_1_321

11. Decanoyl-CoA:acetyl-CoA C-acyltransferase, EC 2.3.1.16, 2.3.1.9
   Acetyl-CoA + Decanoyl-CoA ⇌ CoA + 3-Oxododecanoyl-CoA  (cytosol)
   Genes: AP019716_1_414

12. (S)-3-Hydroxydodecanoyl-CoA:NAD+ oxidoreductase, EC 1.1.1.35
   NAD + (S)-3-Hydroxydodecanoyl-CoA ⇌ H+ + NADH + 3-Oxododecanoyl-CoA  (cytosol)
   Genes: AP019716_1_321

13. Hexanoyl-CoA:acetyl-CoA C-acyltransferase, EC 2.3.1.16, 2.3.1.9
   Acetyl-CoA + Hexanoyl-CoA ⇌ CoA + 3-Oxooctanoyl-CoA  (cytosol)
   Genes: AP019716_1_414

14. (S)-Hydroxyoctanoyl-CoA:NAD+ oxidoreductase, EC 1.1.1.35
   NAD + (S)-Hydroxyoctanoyl-CoA ⇌ H+ + NADH + 3-Oxooctanoyl-CoA  (cytosol)
   Genes: AP019716_1_321

15. rxn03796, EC 2.3.1.16, 2.3.1.9
   CoA + Benzoyl acetyl-CoA ⇌ H+ + Acetyl-CoA + Benzoyl-CoA  (cytosol)
   Genes: AP019716_1_414

16. Acyl-CoA:acetyl-CoA C-acyltransferase, EC 2.3.1.16, 2.3.1.9
   Acetyl-CoA + Acyl-CoA ⇌ CoA + 3-Oxoacyl-CoA  (cytosol)
   Genes: AP019716_1_414

17. (3S)-3-Hydroxyacyl-CoA:NAD+ oxidoreductase, EC 1.1.1.35
   NAD + (S)-3-Hydroxyacyl-CoA ⇌ H+ + NADH + 3-Oxoacyl-CoA  (cytosol)
   Genes: AP019716_1_321

18. pyruvate ferredoxin oxidoreductase, EC 1.2.7.1
   H+ + CO2 + Acetyl-CoA + 2 Reducedferredoxin ⇌ Pyruvate + CoA + 2 Oxidizedferredoxin  (cytosol)

19. PDH2, EC 1.2.7.1
   2 H+ + Pyruvate + CoA + FMN → CO2 + Acetyl-CoA + FMNH2  (cytosol)

20. Lauroyl-CoA:acetyl-CoA C-acyltransferase, EC 2.3.1.16, 2.3.1.9
   Acetyl-CoA + Lauroyl-CoA ⇌ CoA + 3-Oxotetradecanoyl-CoA  (cytosol)
   Genes: AP019716_1_414

21. (S)-3-Hydroxytetradecanoyl-CoA:NAD+ oxidoreductase, EC 1.1.1.35
   H+ + NADH + 3-Oxotetradecanoyl-CoA → NAD + (S)-3-Hydroxytetradecanoyl-CoA  (cytosol)
   Genes: AP019716_1_321

22. (S)-3-Hydroxytetradecanoyl-CoA hydro-lyase, EC 4.2.1.74
   (S)-3-Hydroxytetradecanoyl-CoA ⇌ H2O + (2E)-Tetradecenoyl-CoA  (cytosol)
   Genes: AP019716_1_317

23. rxn07681, EC 2.3.1.16, 2.3.1.9
   Acetyl-CoA + OPC6-CoA ⇌ CoA + 3-Oxo-OPC8-CoA  (cytosol)
   Genes: AP019716_1_414

24. rxn07680, EC 1.1.1.35
   NAD + 3-Hydroxy-OPC8-CoA ⇌ H+ + NADH + 3-Oxo-OPC8-CoA  (cytosol)
   Genes: AP019716_1_321

25. rxn07685, EC 2.3.1.16, 2.3.1.9
   Acetyl-CoA + OPC4-CoA ⇌ CoA + 3-Oxo-OPC6-CoA  (cytosol)
   Genes: AP019716_1_414

26. rxn07684, EC 1.1.1.35
   NAD + 3-Hydroxy-OPC6-CoA ⇌ H+ + NADH + 3-Oxo-OPC6-CoA  (cytosol)
   Genes: AP019716_1_321

27. rxn07689, EC 2.3.1.16, 2.3.1.9
   Acetyl-CoA + (+)-7-Isojasmonic acid CoA ⇌ CoA + 3-Oxo-OPC4-CoA  (cytosol)
   Genes: AP019716_1_414

28. rxn07688, EC 1.1.1.35
   NAD + 3-Hydroxy-OPC4-CoA ⇌ H+ + NADH + 3-Oxo-OPC4-CoA  (cytosol)
   Genes: AP019716_1_321

29. rxn07727, EC 2.3.1.16, 2.3.1.9
   Acetyl-CoA + (4Z,7Z,10Z,13Z,16Z,19Z)-Docosahexaenoyl-CoA ⇌ CoA + (6Z,9Z,12Z,15Z,18Z,21Z)-3-Oxotetracosahexa-6,9,12,15,18,21-enoyl-CoA  (cytosol)
   Genes: AP019716_1_414

30. rxn07743, EC 2.3.1.16, 2.3.1.9
   Acetyl-CoA + (4Z,7Z,10Z,13Z,16Z)-Docosapentaenoyl-CoA ⇌ CoA + (6Z,9Z,12Z,15Z,18Z)-3-Oxotetracosapenta-6,9,12,15,18-enoyl-CoA  (cytosol)
   Genes: AP019716_1_414

31. 7-methyl-3-oxo-6-octenoyl-CoA:acetyl-CoA C-acyltransferase, EC 2.3.1.16, 2.3.1.9
   CoA + 7-Methyl-3-oxo-6-octenoyl-CoA ⇌ Acetyl-CoA + 5-Methylhex-4-enoyl-CoA  (cytosol)
   Genes: AP019716_1_414

32. 3-methylcrotonyl-CoA:acetyl-CoA C-acyltransferase, EC 2.3.1.16, 2.3.1.9
   CoA + 5-Methyl-3-oxo-4-hexenoyl-CoA ⇌ H+ + Acetyl-CoA + Dimethylacryloyl-CoA  (cytosol)
   Genes: AP019716_1_414

33. 2-oxobutanoate:ferredoxin 2-oxidoreductase (CoA-propionylating), EC 1.2.7.1
   CoA + 2-Oxobutyrate + 2 Oxidizedferredoxin → H+ + CO2 + Propionyl-CoA + 2 Reducedferredoxin  (cytosol)

34. (S)-3-Hydroxybutanoyl-CoA hydro-lyase, EC 4.2.1.55
   (S)-3-Hydroxybutyryl-CoA ⇌ H2O + Crotonyl-CoA  (cytosol)
   Genes: AP019716_1_317

35. Butanoyl-CoA:(acceptor) 2,3-oxidoreductase, EC 1.3.1.44
   H+ + NADH + Crotonyl-CoA → NAD + Butyryl-CoA  (cytosol)

36. (3R)-3-Hydroxybutanoyl-CoA hydro-lyase, EC 4.2.1.55
   (R)-3-Hydroxybutanoyl-CoA ⇌ H2O + Crotonyl-CoA  (cytosol)
   Genes: AP019716_1_317

37. rxn03874, EC 4.2.1.55
   H2O + H+ + Crotonyl-CoA ⇌ 3-Hydroxybutanoyl-CoA  (cytosol)
   Genes: AP019716_1_317

38. (S)-3-Hydroxydodecanoyl-CoA hydro-lyase, EC 4.2.1.74
   (S)-3-Hydroxydodecanoyl-CoA ⇌ H2O + (2E)-Dodecenoyl-CoA  (cytosol)
   Genes: AP019716_1_317

39. (S)-3-Hydroxyhexadecanoyl-CoA hydro-lyase, EC 4.2.1.74
   (S)-3-Hydroxyhexadecanoyl-CoA ⇌ H2O + (2E)-Hexadecenoyl-CoA  (cytosol)
   Genes: AP019716_1_317

40. (S)-Hydroxydecanoyl-CoA hydro-lyase, EC 4.2.1.74
   (S)-Hydroxydecanoyl-CoA ⇌ H2O + (2E)-Decenoyl-CoA  (cytosol)
   Genes: AP019716_1_317

41. (S)-Hydroxyoctanoyl-CoA hydro-lyase, EC 4.2.1.74
   (S)-Hydroxyoctanoyl-CoA ⇌ H2O + (2E)-Octenoyl-CoA  (cytosol)
   Genes: AP019716_1_317

42. (S)-Hydroxyhexanoyl-CoA hydro-lyase, EC 4.2.1.74
   (S)-Hydroxyhexanoyl-CoA ⇌ H2O + (2E)-Hexenoyl-CoA  (cytosol)
   Genes: AP019716_1_317

43. trans-2-hexenoyl-CoA  reductase (NAD+), EC 1.3.1.44
   H+ + NADH + (2E)-Hexenoyl-CoA → NAD + Hexanoyl-CoA  (cytosol)

44. 3alpha,7alpha,24-trihydroxy-5beta-cholestanoyl-CoA:NAD+ oxidoreductase, EC 1.1.1.35
   NAD + 3alpha,7alpha,24-Trihydroxy-5beta-cholestanoyl-CoA ⇌ H+ + NADH + 3alpha,7alpha-Dihydroxy-5beta-24-oxocholestanoyl-CoA  (cytosol)
   Genes: AP019716_1_321

45. acetyl-CoA C-acyltransferase, putative / 3-ketoacyl-CoA thiolase, putative, EC 2.3.1.16, 2.3.1.9
   CoA + 3alpha,7alpha-Dihydroxy-5beta-24-oxocholestanoyl-CoA → Propionyl-CoA + Chenodeoxyglycocholoyl-CoA  (cytosol)
   Genes: AP019716_1_414

46. 3alpha,7alpha,12alpha,24-tetrahydroxy-5beta-cholestanoyl-CoA:NAD+ oxidoreductase, EC 1.1.1.35
   NAD + 3alpha,7alpha,12alpha,24-Tetrahydroxy-5beta-cholestanoyl-CoA ⇌ H+ + NADH + 3alpha,7alpha,12alpha-Trihydroxy-5beta-24-oxocholestanoyl-CoA  (cytosol)
   Genes: AP019716_1_321

47. 3alpha,7alpha,12alpha,24-tetrahydroxy-5beta-cholestanoyl-CoA:NAD+ oxidoreductase, EC 1.1.1.35
   NAD + (24R,25R)-3alpha,7alpha,12alpha,24-Tetrahydroxy-5beta-cholestan-26- oyl-CoA ⇌ H+ + NADH + 3alpha,7alpha,12alpha-Trihydroxy-5beta-24-oxocholestanoyl-CoA  (cytosol)
   Genes: AP019716_1_321

48. (3S)-3-Hydroxyacyl-CoA:NAD+ oxidoreductase, EC 1.1.1.35
   NAD + (Hydroxymethylphenyl)succinyl-CoA ⇌ H+ + NADH + Benzoylsuccinyl-CoA  (cytosol)
   Genes: AP019716_1_321

49. (S)-3-hydroxyacyl-CoA:NAD+ oxidoreductase, EC 1.1.1.35
   H+ + NADH + 3-Oxoadipyl-CoA → NAD + (3S)-3-Hydroxyadipyl-CoA  (cytosol)
   Genes: AP019716_1_321

50. (3S)-3-Hydroxyacyl-CoA hydro-lyase, EC 4.2.1.74
   (S)-3-Hydroxyacyl-CoA ⇌ H2O + trans-2-Enoyl-CoA  (cytosol)
   Genes: AP019716_1_317

51. rxn07679, EC 4.2.1.74
   3-Hydroxy-OPC8-CoA ⇌ H2O + trans-2-Enoyl-OPC8-CoA  (cytosol)
   Genes: AP019716_1_317

52. rxn07683, EC 4.2.1.74
   3-Hydroxy-OPC6-CoA ⇌ H2O + trans-2-Enoyl-OPC6-CoA  (cytosol)
   Genes: AP019716_1_317

53. rxn07687, EC 4.2.1.74
   3-Hydroxy-OPC4-CoA ⇌ H2O + trans-2-Enoyl-OPC4-CoA  (cytosol)
   Genes: AP019716_1_317

54. 3-hydroxy-5-methylhex-4-enoyl-CoA:NAD+ oxidoreductase, EC 1.1.1.35
   NAD + 3-Hydroxy-5-methylhex-4-enoyl-CoA ⇌ H+ + NADH + 5-Methyl-3-oxo-4-hexenoyl-CoA  (cytosol)
   Genes: AP019716_1_321

55. 3-hydroxyacyl-CoA dehydrogenase (3-oxooctadecanoyl-CoA), EC 1.1.1.35
   NAD + (S)-3-Hydroxyoctadecanoyl-CoA → H+ + NADH + 3-Oxostearoyl-CoA  (cytosol)
   Genes: AP019716_1_321

56. 3-ketoacyl-CoA thiolase, EC 2.3.1.16, 2.3.1.9
   CoA + 3-Oxostearoyl-CoA → H+ + Acetyl-CoA + Palmitoyl-CoA  (cytosol)
   Genes: AP019716_1_414

57. 3-Hydroxy-2-methylpropanoate:NAD+ oxidoreductase, EC 1.1.1.35
   NAD + (2R)-3-hydroxy-2-methylpropanoate ⇌ H+ + NADH + (2S)-2-methyl-3-oxopropanoate  (cytosol)
   Genes: AP019716_1_321

58. trans-2-enoyl-CoA reductase (NAD+), EC 1.3.1.44
   H+ + NADH + 4-methylpent-2-enoyl-CoA → NAD + 4-methylpentanoyl-CoA  (cytosol)